Butanoate metabolism in Acinetobacter baumannii WC 692
Subsystem of AGORA2 Acinetobacter baumannii WC 692, a genome-scale metabolic model of Acinetobacter baumannii WC 692, version 2.01. It holds 12 reactions and 27 genes.

- Acetoacetyl-CoA + Acetate ⇌ Acetoacetate + Acetyl-CoA in the cytosol. Acetyl-CoA:acetoacetyl-CoA transferase, reversible (EC 2.8.3.8), encoded by ACINWC692_RS20610 and unknown gene.
- (R)-Acetoin + CoA + NAD+ ⇌ Acetaldehyde + Acetyl-CoA + H+ + NADH in the cytosol. acetoin dehydrogenase complex (EC 2.3.1.190), encoded by ACINWC692_RS20765 and ACINWC692_RS20775 and ACINWC692_RS20780 and ACINWC692_RS20770.
- Acetate + Butanoyl-CoA ⇌ Acetyl-CoA + Butyrate in the cytosol. Acetyl-CoA:butyrate-CoA transferase, reversible (EC 2.8.3.8), encoded by ACINWC692_RS20610 and unknown gene.
- H+ + trans-Hex-2-enoyl-CoA + NADH ⇌ Hexanoyl-CoA (n-C6:0CoA) + NAD+ in the cytosol. acyl-CoA dehydrogenase (hexanoyl-CoA) (EC 1.3.8.1), encoded by ACINWC692_RS23850 or ACINWC692_RS15385 or ACINWC692_RS20430 or ACINWC692_RS23580 or ACINWC692_RS24380 or ACINWC692_RS08095.
- R R 2 3 Butanediol + NAD+ ⇌ (R)-Acetoin + H+ + NADH in the cytosol. R R butanediol dehydrogenase (EC 1.1.1.4), encoded by ACINWC692_RS20755.
- Hydroxymethylglutaryl-CoA → Acetoacetate + Acetyl-CoA in the cytosol. Hydroxymethylglutaryl-CoA lyase (EC 4.1.3.4), encoded by ACINWC692_RS18640 or ACINWC692_RS09955 or ACINWC692_RS18635 or ACINWC692_RS09695.
- D-Malate + NAD+ → CO2 + NADH + Pyruvate in the cytosol. malate decarboxylating oxidoreductase (decarboxylating) (EC 1.1.1.83), encoded by ACINWC692_RS19330 and ACINWC692_RS19330.
- Acetoacetyl-CoA + H+ + NADPH → (S)-3-hydroxybutanoyl-CoA(4-) + NADP+ in the cytosol. acetoacetyl-CoA reductase reversible, encoded by ACINWC692_RS09885.
- (S)-3-hydroxybutanoyl-CoA(4-) ⇌ (R)-3-hydroxybutanoyl-CoA(4-) in the cytosol. (S)-3-Hydroxybutanoyl-coa[c] 3-epimerase (EC 5.1.2.3), encoded by ACINWC692_RS07915 or ACINWC692_RS17965.
- (S,S)-2,3-Butanediol + NAD+ ⇌ (S)-Acetoin + H+ + NADH in the cytosol. (S,S)-Butane-2,3-diol:NAD+ oxidoreductase (EC 1.1.1.76), encoded by ACINWC692_RS20755 or ACINWC692_RS20760.
- crotonoyl-CoA(4-) + H+ + NADH ⇌ Butanoyl-CoA + NAD+ in the cytosol. acyl-CoA dehydrogenase (butanoyl-CoA) (EC 1.3.8.1), encoded by (ACINWC692_RS23850 or ACINWC692_RS23580 or ACINWC692_RS15385 or ACINWC692_RS20430 or ACINWC692_RS08095 or ACINWC692_RS24380) or (ACINWC692_RS19635 or ACINWC692_RS09830 or ACINWC692_RS12605 or ACINWC692_RS09900 or ACINWC692_RS08135).
- Butanoyl-CoA + FAD → crotonoyl-CoA(4-) + FADH2 in the cytosol. acyl-CoA dehydrogenase (butanoyl-CoA), encoded by ACINWC692_RS09975.